One subsystem of SRR9275428.asm1 (Gibbons-Lab/2021_microbiome_course_data), a genome-scale metabolic model of an organism or community that the file does not name: 166 reactions and 108 genes.
The model file names no subsystems; reactions are grouped by the subsystem or pathway that their identifiers have in BiGG, VMH, KEGG or MetaCyc, so a group may be only a fragment of its pathway.

- 2-Phosphoglycolate [extracellular space] + H+ [extracellular space] <-> 2-Phosphoglycolate [cytosol] + H+ [cytosol]. 2 Phosphoglycolate transport inout via proton symport, no gene assigned.
- 3 methylbutanoic acid [cytosol] + H+ [cytosol] <-> 3 methylbutanoic acid [extracellular space] + H+ [extracellular space]. 3 methylbutanoic acid transport H symport, no gene assigned.
- 4-Hydroxy-benzyl alcohol [extracellular space] <-> 4-Hydroxy-benzyl alcohol [cytosol]. MNXR68734, no gene assigned.
- Trans 4 Hydroxy L proline [extracellular space] <-> Trans 4 Hydroxy L proline [cytosol]. Trans-4-Hydroxy-L-proline transport (transport mechanism unknown - evidence from biolog data), no gene assigned.
- Acetoacetate [extracellular space] <-> Acetoacetate [cytosol]. Acetoacetate transport (transport mechanism unknown - evidence from biolog data), no gene assigned.
- N-Acetyl-D-glucosamine [extracellular space] + Phosphoenolpyruvate [cytosol] -> N-Acetyl-D-glucosamine 6-phosphate [cytosol] + Pyruvate [cytosol]. N-Acetyl-D-glucosamine transport via PEP:Pyr PTS, encoded by k141_11_16 or k141_19_10 or (k141_11_16 and k141_19_10).
- D-Galactose [extracellular space] + Phosphoenolpyruvate [cytosol] <-> D-Galactose 6-phosphate [cytosol] + Pyruvate [cytosol]. Galactose transport via PTS, encoded by k141_19_10.
- L-Alanine [extracellular space] + ATP [cytosol] + H2O [cytosol] -> ADP [cytosol] + L-Alanine [cytosol] + H+ [cytosol] + Phosphate [cytosol]. L-alanine transport via ABC system, encoded by k141_13_53 or k141_26_52 or k141_38_4 or k141_3_19 or (k141_20_69 and k141_20_70).
- Arbutin 6-phosphate [extracellular space] <-> Arbutin 6-phosphate [cytosol]. ARBT6Pt, no gene assigned.
- Arbutin [extracellular space] + Phosphoenolpyruvate [cytosol] -> Arbutin 6-phosphate [cytosol] + Pyruvate [cytosol]. Arbutin transport via PEPPyr PTS, encoded by k141_19_10 or (k141_11_16 and k141_19_10).
- L-Arabinose [extracellular space] + ATP [cytosol] + H2O [cytosol] -> ADP [cytosol] + L-Arabinose [cytosol] + H+ [cytosol] + Phosphate [cytosol]. L-arabinose transport via ABC system (EC 3.6.3.17), encoded by k141_24_54 or (k141_32_120 and k141_36_207 and k141_3_51).
- L-Arabinose [extracellular space] + H+ [extracellular space] -> L-Arabinose [cytosol] + H+ [cytosol]. L-arabinose transport via proton symport, encoded by k141_11_17 or k141_3_51.
- L-Ascorbate [extracellular space] + Phosphoenolpyruvate [cytosol] -> L-ascorbate-6-phosphate [cytosol] + Pyruvate [cytosol]. L-ascorbate transport via PEP:Pyr PTS, encoded by k141_19_10.
- L-Asparagine [extracellular space] + H+ [extracellular space] -> L-Asparagine [cytosol] + H+ [cytosol]. L asparagine reversible transport via proton symport, encoded by k141_59_76.
- Arsenite [cytosol] <-> Arsenite [extracellular space]. Arsenite transport via diffusion (extracellular to cytoplasm), no gene assigned.
- L-Aspartate [extracellular space] + ATP [cytosol] + H2O [cytosol] -> ADP [cytosol] + L-Aspartate [cytosol] + H+ [cytosol] + Phosphate [cytosol]. L-aspartate transport via ABC system (EC 3.6.3.21), encoded by k141_13_53 or k141_26_52 or k141_38_4 or k141_3_19 or (k141_13_53 and k141_26_52).
- L-Aspartate [extracellular space] + H+ [extracellular space] -> L-Aspartate [cytosol] + H+ [cytosol]. L aspartate reversible transport via proton symport, encoded by k141_59_76.
- Beta-Alanine [extracellular space] + H+ [extracellular space] -> Beta-Alanine [cytosol] + H+ [cytosol]. Beta Alanine transport in via proton symport, encoded by k141_59_38.
- ATP [cytosol] + Biotin [extracellular space] + H2O [cytosol] -> ADP [cytosol] + Biotin [cytosol] + H+ [cytosol] + Phosphate [cytosol]. Biotin ABC transporter, encoded by k141_13_87.
- Benzaldehyde [cytosol] <-> Benzaldehyde [extracellular space]. Benzaldehyde transport, no gene assigned.
- ATP [cytosol] + Calcium [cytosol] + H2O [cytosol] -> ADP [cytosol] + Calcium [extracellular space] + H+ [cytosol] + Phosphate [cytosol]. Calcium efflux  via ABC system (EC 3.6.3.8), encoded by k141_1_129.
- ATP [cytosol] + Cadmium [cytosol] + H2O [cytosol] -> ADP [cytosol] + Cadmium [extracellular space] + H+ [cytosol] + Phosphate [cytosol]. Cadmium transport out via ABC system (EC 3.6.3.3, 3.6.3.46), encoded by k141_1_10.
- ATP [cytosol] + Cellobiose [extracellular space] + H2O [cytosol] -> ADP [cytosol] + Cellobiose [cytosol] + H+ [cytosol] + Phosphate [cytosol]. Cellobiose transport via ATP transporter, encoded by k141_32_53 and k141_4_17 and k141_60_65.
- ATP [cytosol] + Choline [extracellular space] + H2O [cytosol] -> ADP [cytosol] + Choline [cytosol] + H+ [cytosol] + Phosphate [cytosol]. Choline transport via ABC system, encoded by k141_23_55 and k141_3_60 and k141_46_9.
- CoA [extracellular space] <-> CoA [cytosol]. COAt, no gene assigned.
- Cytosine [extracellular space] + H+ [extracellular space] -> Cytosine [cytosol] + H+ [cytosol]. Cytosine transport in via proton symport, encoded by k141_24_20 or k141_24_22.
- ATP [cytosol] + L-Cysteine [extracellular space] + H2O [cytosol] -> ADP [cytosol] + L-Cysteine [cytosol] + H+ [cytosol] + Phosphate [cytosol]. L-cysteine transport via ABC system (EC 3.6.3.21), encoded by k141_13_53 or k141_26_52 or k141_38_4 or k141_3_19 or (k141_13_51 and k141_13_53).
- D-Alanine [extracellular space] + H+ [extracellular space] -> D-Alanine [cytosol] + H+ [cytosol]. D-alanine transport via proton symport, encoded by k141_3_17 or k141_3_21.
- Dextrin [extracellular space] + H+ [extracellular space] -> Dextrin [cytosol] + H+ [cytosol]. Dextrin transport in via proton symport, no gene assigned.
- Ala L asp L [extracellular space] + ATP [cytosol] + H2O [cytosol] -> ADP [cytosol] + Ala L asp L [cytosol] + H+ [cytosol] + Phosphate [cytosol]. Dipeptide transport via ABC system  ala asp, encoded by k141_32_101 and k141_32_55 and k141_32_56.
- ATP [cytosol] + Gly glu L [extracellular space] + H2O [cytosol] -> ADP [cytosol] + Gly glu L [cytosol] + H+ [cytosol] + Phosphate [cytosol]. Dipeptide transport via ABC system  gly glu, encoded by k141_32_101 and k141_32_55 and k141_32_56.
- ATP [cytosol] + H2O [cytosol] + Met L ala L C8H16N2O3S [extracellular space] -> ADP [cytosol] + H+ [cytosol] + Met L ala L C8H16N2O3S [cytosol] + Phosphate [cytosol]. Dipeptide transport via ABC system  met ala, encoded by k141_32_101 and k141_32_55 and k141_32_56.
- ATP [cytosol] + Gly asp L [extracellular space] + H2O [cytosol] -> ADP [cytosol] + Gly asp L [cytosol] + H+ [cytosol] + Phosphate [cytosol]. Dipeptide transport via ABC system  gly asp, encoded by k141_32_101 and k141_32_55 and k141_32_56.
- ATP [cytosol] + Gly pro L C7H12N2O3 [extracellular space] + H2O [cytosol] -> ADP [cytosol] + Gly pro L C7H12N2O3 [cytosol] + H+ [cytosol] + Phosphate [cytosol]. Dipeptide transport via ABC system  gly pro L, encoded by k141_32_101 and k141_32_55 and k141_32_56.
- ATP [cytosol] + Cys Gly [extracellular space] + H2O [cytosol] -> ADP [cytosol] + Cys Gly [cytosol] + H+ [cytosol] + Phosphate [cytosol]. Dipeptide transport via ABC system  cgly, encoded by k141_32_101 and k141_32_55 and k141_32_56.
- Ala L glu L [extracellular space] + ATP [cytosol] + H2O [cytosol] -> ADP [cytosol] + Ala L glu L [cytosol] + H+ [cytosol] + Phosphate [cytosol]. Dipeptide transport via ABC system  ala glu, encoded by k141_32_101 and k141_32_55 and k141_32_56.
- ATP [cytosol] + Gly asn L [extracellular space] + H2O [cytosol] -> ADP [cytosol] + Gly asn L [cytosol] + H+ [cytosol] + Phosphate [cytosol]. Dipeptide transport via ABC system  gly asn, encoded by k141_32_101 and k141_32_55 and k141_32_56.
- 5'-deoxyribose [cytosol] -> 5'-deoxyribose [extracellular space]. 5-Deoxy-D-ribose transport by diffusion, no gene assigned.
- H+ [extracellular space] + D-Serine [extracellular space] -> H+ [cytosol] + D-Serine [cytosol]. D-serine transport via proton symport, encoded by k141_3_17 or k141_3_21.
- 1-deoxy-D-xylulose [extracellular space] <-> 1-deoxy-D-xylulose [periplasm]. 1-deoxy-d-xyluose transport, no gene assigned.
- ATP [cytosol] + Fe2+ [extracellular space] + H2O [cytosol] -> ADP [cytosol] + Fe2+ [cytosol] + H+ [cytosol] + Phosphate [cytosol]. Iron (II) transport via ABC system, encoded by k141_36_39 or k141_59_65 or k141_59_98 or k141_60_76.
- ATP [cytosol] + Iron (Fe3+) [extracellular space] + H2O [cytosol] -> ADP [cytosol] + Iron (Fe3+) [cytosol] + H+ [cytosol] + Phosphate [cytosol]. Iron (III) transport via ABC system (EC 3.6.3.30), encoded by k141_19_144 or k141_36_80 or k141_49_30 or k141_4_21 or k141_59_65.
- Iron (Fe3+) [extracellular space] <-> Iron (Fe3+) [cytosol]. Ferric iron uptake, plasma membrane, encoded by k141_37_5.
- ATP [cytosol] + 2 Citrate [extracellular space] + Iron (Fe3+) [extracellular space] + H2O [cytosol] -> ADP [cytosol] + 2 Citrate [cytosol] + Iron (Fe3+) [cytosol] + H+ [cytosol] + Phosphate [cytosol]. Iron  III  dicitrate transport via ABC system, encoded by k141_13_63 or k141_36_39 or k141_49_41.
- D-Fructose [extracellular space] + Phosphoenolpyruvate [cytosol] -> D-Fructose 1-phosphate [cytosol] + Pyruvate [cytosol]. D-fructose transport via PEP:Pyr PTS, encoded by k141_19_10.
- D-Fructose [periplasm] + H+ [periplasm] -> D-Fructose [cytosol] + H+ [cytosol]. D-fructose transport in via proton symport (periplasm), encoded by k141_11_17.
- Galactitol [extracellular space] + Phosphoenolpyruvate [cytosol] -> Galactitol 1-phosphate [cytosol] + Pyruvate [cytosol]. Galactitol transport via PEP:Pyr PTS, encoded by k141_19_10.
- ATP [cytosol] + D-Galactose [extracellular space] + H2O [cytosol] -> ADP [cytosol] + D-Galactose [cytosol] + H+ [cytosol] + Phosphate [cytosol]. D-galactose transport via ABC system (EC 3.6.3.17), encoded by k141_11_9 or k141_26_64.
- D-Galactose [extracellular space] + H+ [extracellular space] -> D-Galactose [cytosol] + H+ [cytosol]. D galactose transport in via proton symport, encoded by k141_11_17 or k141_36_18.
- D-Glucosamine [extracellular space] + Phosphoenolpyruvate [cytosol] -> D-Glucosamine 6-phosphate [cytosol] + Pyruvate [cytosol]. D-glucosamine transport via PEP:Pyr PTS, encoded by k141_11_16 or k141_19_10.
- ATP [cytosol] + D-Glucose [extracellular space] + H2O [cytosol] -> ADP [cytosol] + D-Glucose [cytosol] + H+ [cytosol] + Phosphate [cytosol]. D-glucose transport via ABC system (EC 3.6.3.17), encoded by k141_11_9 or (k141_1_124 and k141_32_121) or (k141_3_52 and k141_9_15) or (k141_1_124 and k141_24_54 and k141_32_120 and k141_32_121).
- D-Glucose [extracellular space] + Phosphoenolpyruvate [cytosol] -> D-Glucose 6-phosphate [cytosol] + Pyruvate [cytosol]. D-glucose transport via PEP:Pyr PTS, encoded by k141_11_16 or k141_19_10 or (k141_11_16 and k141_19_10).
- ATP [cytosol] + L-Glutamine [extracellular space] + H2O [cytosol] -> ADP [cytosol] + L-Glutamine [cytosol] + H+ [cytosol] + Phosphate [cytosol]. L-glutamine transport via ABC system (EC 3.6.3.21), encoded by k141_13_53 or k141_26_52 or k141_36_176 or k141_38_4 or k141_3_19 or (k141_13_52 and k141_38_4) or (k141_26_52 and k141_38_5) or (k141_26_53 and k141_36_176) or (k141_13_50 and k141_13_51 and k141_13_52 and k141_13_53) or (k141_13_53 and k141_26_52 and k141_26_53 and k141_26_54).
- ATP [cytosol] + Beta-1,3/1,4-glucan (Barley, n=6, Glc beta1->3,4 Glc) [extracellular space] + H2O [cytosol] -> ADP [cytosol] + Beta-1,3/1,4-glucan (Barley, n=6, Glc beta1->3,4 Glc) [cytosol] + H+ [cytosol] + Phosphate [cytosol]. Glucan transport via ATP transporter, no gene assigned.
- ATP [cytosol] + Beta-1,3/1,4-glucan (Barley, n=4, Glc beta1->3,4 Glc) [extracellular space] + H2O [cytosol] -> ADP [cytosol] + Beta-1,3/1,4-glucan (Barley, n=4, Glc beta1->3,4 Glc) [cytosol] + H+ [cytosol] + Phosphate [cytosol]. Glucan transport via ATP transporter, no gene assigned.
- ATP [cytosol] + L-Glutamate [extracellular space] + H2O [cytosol] -> ADP [cytosol] + L-Glutamate [cytosol] + H+ [cytosol] + Phosphate [cytosol]. L-glutamate transport via ABC system (EC 3.6.3.21), encoded by k141_13_53 or k141_26_52 or k141_38_4 or k141_3_19 or (k141_13_53 and k141_26_52) or (k141_26_52 and k141_38_5).
- L-Glutamate [extracellular space] + H+ [extracellular space] -> L-Glutamate [cytosol] + H+ [cytosol]. L glutamate transport via proton symport  reversible, encoded by k141_59_76.
- ATP [cytosol] + Glycine betaine [extracellular space] + H2O [cytosol] -> ADP [cytosol] + Glycine betaine [cytosol] + H+ [cytosol] + Phosphate [cytosol]. Glycine betaine transport via ABC system, encoded by k141_60_32 or (k141_23_55 and k141_3_60 and k141_46_9).
- ATP [cytosol] + Glycerol 3-phosphate [extracellular space] + H2O [cytosol] -> ADP [cytosol] + Glycerol 3-phosphate [cytosol] + H+ [cytosol] + Phosphate [cytosol]. Sn-Glycerol 3-phosphate transport via ABC system (EC 3.6.3.20), encoded by (k141_3_52 and k141_3_9) or (k141_1_124 and k141_3_52 and k141_3_9).
- ATP [cytosol] + Glycine [periplasm] + H2O [cytosol] -> ADP [cytosol] + Glycine [cytosol] + H+ [cytosol] + Phosphate [cytosol]. Glycine transport via ABC system, encoded by (k141_13_52 and k141_26_52 and k141_26_54) or (k141_20_66 and k141_20_69 and k141_20_70 and k141_20_71 and k141_20_72).
- ATP [cytosol] + Reduced glutathione [extracellular space] + H2O [cytosol] -> ADP [cytosol] + Reduced glutathione [cytosol] + H+ [cytosol] + Phosphate [cytosol]. Glutathione transport, encoded by k141_32_101 or (k141_13_51 and k141_13_53) or (k141_13_53 and k141_26_52) or (k141_32_101 and k141_32_54) or (k141_32_101 and k141_32_55) or (k141_32_101 and k141_32_54 and k141_32_55) or (k141_32_101 and k141_36_202 and k141_36_203).
- Hydrogen sulfide [cytosol] <-> Hydrogen sulfide [extracellular space]. H2s transport (diffusion), spontaneous (no gene).
- Hydrogen [cytosol] <-> Hydrogen [extracellular space]. Hydrogen transport, no gene assigned.
- ATP [cytosol] + H2O [cytosol] + Hexanesulfonate [extracellular space] -> ADP [cytosol] + H+ [cytosol] + Hexanesulfonate [cytosol] + Phosphate [cytosol]. Hexanesulfonate transport via ABC system, encoded by k141_24_9.
- ATP [cytosol] + H2O [cytosol] + L-Histidine [extracellular space] -> ADP [cytosol] + H+ [cytosol] + L-Histidine [cytosol] + Phosphate [cytosol]. L-histidine transport via ABC system (EC 3.6.3.21), encoded by k141_13_53 or k141_26_52 or k141_38_4 or k141_3_19.
- H+ [extracellular space] + L-Histidine [extracellular space] -> H+ [cytosol] + L-Histidine [cytosol]. L histidine reversible transport via proton symport, encoded by k141_59_38.
- 4-Amino-5-hydroxymethyl-2-methylpyrimidine [extracellular space] + ATP [cytosol] + H2O [cytosol] -> 4-Amino-5-hydroxymethyl-2-methylpyrimidine [cytosol] + ADP [cytosol] + H+ [cytosol] + Phosphate [cytosol]. Hydroxymethl pyrimidine phosphate ABC transport, encoded by k141_36_112.
- Indole 3 acetaldehyde [cytosol] <-> Indole 3 acetaldehyde [extracellular space]. Indoleacetaldehyde transport  extracellular, no gene assigned.
- ATP [cytosol] + H2O [cytosol] + L-Isoleucine [extracellular space] -> ADP [cytosol] + H+ [cytosol] + L-Isoleucine [cytosol] + Phosphate [cytosol]. L-isoleucine transport via ABC system, encoded by k141_13_53 or k141_26_52 or k141_38_4 or k141_3_19 or (k141_20_69 and k141_20_70).
- H+ [extracellular space] + L-Isoleucine [extracellular space] -> H+ [cytosol] + L-Isoleucine [cytosol]. L isoleucine reversible transport via proton symport, encoded by k141_49_22 or k141_59_121 or (k141_49_21 and k141_49_22).
- Myo-Inositol [extracellular space] <-> Myo-Inositol [cytosol]. Myo-Inositol transport (transport mechanism unknown - evidence from biolog data), no gene assigned.
- ATP [cytosol] + H2O [cytosol] + Myo-Inositol [extracellular space] -> ADP [cytosol] + H+ [cytosol] + Myo-Inositol [cytosol] + Phosphate [cytosol]. Inositol transport in via ABC transport, encoded by k141_1_124.
- H+ [extracellular space] + Myo-Inositol [extracellular space] -> H+ [cytosol] + Myo-Inositol [cytosol]. Inositol transport in via proton symport, encoded by k141_11_17 or k141_32_63.
- ATP [cytosol] + H2O [cytosol] + Lactose [extracellular space] -> ADP [cytosol] + H+ [cytosol] + Lactose [cytosol] + Phosphate [cytosol]. Lactose transport via ABC system (import), encoded by (k141_36_213 and k141_3_9) or (k141_3_52 and k141_9_15).
- L-Cysteate [extracellular space] + ATP [cytosol] + H2O [cytosol] -> L-Cysteate [cytosol] + ADP [cytosol] + H+ [cytosol] + Phosphate [cytosol]. Cysteate transport via ABC system, encoded by k141_24_9.
- ATP [cytosol] + H2O [cytosol] + L-Leucine [extracellular space] -> ADP [cytosol] + H+ [cytosol] + L-Leucine [cytosol] + Phosphate [cytosol]. L-leucine transport via ABC system, encoded by k141_13_53 or k141_26_52 or k141_38_4 or k141_3_19 or (k141_20_69 and k141_20_70).
- L-Leucine [periplasm] + Sodium [periplasm] <-> L-Leucine [cytosol] + Sodium [cytosol]. L-leucine transport in via sodium symport, encoded by k141_59_121.
- H+ [extracellular space] + L-Leucine [extracellular space] -> H+ [cytosol] + L-Leucine [cytosol]. L leucine reversible transport via proton symport, encoded by k141_36_192 or k141_49_22 or k141_59_121 or (k141_49_21 and k141_49_22).
- H+ [extracellular space] + Lipoate [extracellular space] -> H+ [cytosol] + Lipoate [cytosol]. Lipoate transport via proton symport, encoded by k141_38_48.
- ATP [cytosol] + H2O [cytosol] + Laminaribiose [extracellular space] -> ADP [cytosol] + H+ [cytosol] + Laminaribiose [cytosol] + Phosphate [cytosol]. Laminoribiose transport via ABC-transporter, encoded by k141_11_9.
- ATP [cytosol] + H2O [cytosol] + Maltoheptaose [extracellular space] -> ADP [cytosol] + H+ [cytosol] + Maltoheptaose [cytosol] + Phosphate [cytosol]. MALTHPabc, encoded by k141_1_124 and k141_32_121.
- ATP [cytosol] + H2O [cytosol] + Maltohexaose [extracellular space] -> ADP [cytosol] + H+ [cytosol] + Maltohexaose [cytosol] + Phosphate [cytosol]. Maltohexaose transport via ABC system, encoded by k141_1_124 and k141_36_207 and k141_3_51 and k141_3_52.
- ATP [cytosol] + H2O [cytosol] + Maltotriose [extracellular space] -> ADP [cytosol] + H+ [cytosol] + Maltotriose [cytosol] + Phosphate [cytosol]. Maltotriose transport via ABC system (EC 3.6.3), encoded by k141_11_9 or k141_3_52 or (k141_1_124 and k141_36_207 and k141_3_51 and k141_3_52).
- ATP [cytosol] + H2O [cytosol] + Maltose [extracellular space] -> ADP [cytosol] + H+ [cytosol] + Maltose [cytosol] + Phosphate [cytosol]. Maltose transport via ABC system (EC 3.6.3.19), encoded by k141_11_9 or k141_1_124 or k141_3_52 or (k141_1_124 and k141_32_121) or (k141_32_121 and k141_3_52) or (k141_3_51 and k141_3_52) or (k141_3_52 and k141_9_15) or (k141_9_14 and k141_9_15) or (k141_36_207 and k141_3_51 and k141_3_52) or (k141_1_124 and k141_24_54 and k141_32_120 and k141_32_121).
- Maltose [extracellular space] + Phosphoenolpyruvate [cytosol] -> Maltose 6'-phosphate [cytosol] + Pyruvate [cytosol]. Maltose transport via PEP:Pyr PTS, encoded by k141_11_16 or k141_19_10.
- D-Malate [extracellular space] <-> D-Malate [cytosol]. D-Malate transport (transport mechanism unknown - evidence from biolog data), no gene assigned.
- ATP [cytosol] + H2O [cytosol] + Mannobiose (beta-1,4) [extracellular space] -> ADP [cytosol] + H+ [cytosol] + Mannobiose (beta-1,4) [cytosol] + Phosphate [cytosol]. Mannobiose transport via ABC transporter, encoded by k141_32_53 and k141_4_17 and k141_60_65.
- ATP [cytosol] + H2O [cytosol] + Mannotriose (beta-1,4) [extracellular space] -> ADP [cytosol] + H+ [cytosol] + Mannotriose (beta-1,4) [cytosol] + Phosphate [cytosol]. Mannotriose transport via ABC transporter, encoded by k141_32_53 and k141_4_17 and k141_60_65.
- D-Mannose [extracellular space] + Phosphoenolpyruvate [cytosol] -> D-Mannose 6-phosphate [cytosol] + Pyruvate [cytosol]. D-mannose transport via PEP:Pyr PTS, encoded by k141_19_10.
- ATP [cytosol] + H2O [cytosol] + Melibiose [extracellular space] -> ADP [cytosol] + H+ [cytosol] + Melibiose [cytosol] + Phosphate [cytosol]. Melibiose transport via ABC system (import), encoded by k141_11_9.
- ATP [cytosol] + H2O [cytosol] + D-Methionine [extracellular space] -> ADP [cytosol] + H+ [cytosol] + D-Methionine [cytosol] + Phosphate [cytosol]. D-methionine transport via ABC system, encoded by k141_46_8 or (k141_19_178 and k141_46_8) or (k141_46_8 and k141_46_9) or (k141_13_53 and k141_26_52 and k141_38_5) or (k141_46_7 and k141_46_8 and k141_46_9).
- ATP [cytosol] + H2O [cytosol] + L-Methionine Sulfoxide [extracellular space] -> ADP [cytosol] + H+ [cytosol] + L-Methionine Sulfoxide [cytosol] + Phosphate [cytosol]. L-Methionine S-oxide transport via ABC system, encoded by k141_46_9 or (k141_46_7 and k141_46_9).
- ATP [cytosol] + H2O [cytosol] + L-methionine-R-sulfoxide [extracellular space] -> ADP [cytosol] + H+ [cytosol] + L-methionine-R-sulfoxide [cytosol] + Phosphate [cytosol]. L-Methionine R-oxide transport via ABC system, encoded by k141_46_9 or (k141_46_7 and k141_46_9).
- ATP [cytosol] + H2O [cytosol] + L methionine R oxide [extracellular space] -> ADP [cytosol] + H+ [cytosol] + L methionine R oxide [cytosol] + Phosphate [cytosol]. L methionine R oxide transport via ABC system, encoded by k141_46_8 or (k141_13_53 and k141_26_52 and k141_38_5).
- ATP [cytosol] + H2O [cytosol] + L Methionine S oxide [extracellular space] -> ADP [cytosol] + H+ [cytosol] + L Methionine S oxide [cytosol] + Phosphate [cytosol]. L methionine S oxide transport via ABC system, encoded by k141_46_8 or (k141_13_53 and k141_26_52 and k141_38_5).
- ATP [cytosol] + H2O [cytosol] + L-Methionine [extracellular space] -> ADP [cytosol] + H+ [cytosol] + L-Methionine [cytosol] + Phosphate [cytosol]. L-methionine transport via ABC system, encoded by k141_13_53 or k141_26_52 or k141_38_4 or k141_3_19 or k141_46_8 or k141_46_9 or (k141_46_8 and k141_46_9) or (k141_13_53 and k141_26_52 and k141_38_5) or (k141_46_7 and k141_46_8 and k141_46_9).
- D-Mannitol [extracellular space] + Phosphoenolpyruvate [cytosol] -> D-Mannitol 1-phosphate [cytosol] + Pyruvate [cytosol]. Mannitol transport via PEP:Pyr PTS, encoded by k141_19_10.
- ATP [cytosol] + H2O [cytosol] + Methanesulfonate [extracellular space] -> ADP [cytosol] + H+ [cytosol] + Methanesulfonate [cytosol] + Phosphate [cytosol]. Methanesulfonate transport via ABC system, encoded by k141_24_9.
- ATP [cytosol] + H2O [cytosol] + Nickel [extracellular space] -> ADP [cytosol] + H+ [cytosol] + Nickel [cytosol] + Phosphate [cytosol]. Nickel transport via ABC system (EC 3.6.3.24), encoded by k141_32_103 or k141_46_8 or (k141_32_103 and k141_32_54 and k141_36_200).
- Oxalate [extracellular space] <-> Oxalate [cytosol]. OXAt_1, no gene assigned.
- H+ [extracellular space] + L-Phenylalanine [extracellular space] -> H+ [cytosol] + L-Phenylalanine [cytosol]. L phenylalanine reversible transport via proton symport, encoded by k141_3_21 or (k141_3_17 and k141_44_38).
- ATP [cytosol] + H2O [cytosol] + Phosphate [extracellular space] -> ADP [cytosol] + H+ [cytosol] + 2 Phosphate [cytosol]. Phosphate transport via ABC system (EC 3.6.3.27), encoded by k141_19_177 or k141_19_178 or k141_19_179 or (k141_19_177 and k141_19_179) or (k141_19_178 and k141_19_179) or (k141_19_176 and k141_19_178 and k141_19_179) or (k141_19_177 and k141_19_178 and k141_19_179) or (k141_19_176 and k141_19_177 and k141_19_178 and k141_19_179).
- Propanoyl phosphate [extracellular space] <-> Propanoyl phosphate [cytosol]. Propanoyl phosphate transport (transport mechanism unknown - evidence from biolog data), no gene assigned.
- ATP [cytosol] + H2O [cytosol] + Diphosphate [extracellular space] -> ADP [cytosol] + H+ [cytosol] + Phosphate [cytosol] + Diphosphate [cytosol]. Diphosphate transport in via ABC system, encoded by k141_19_179.
- H+ [extracellular space] + Diphosphate [extracellular space] -> H+ [cytosol] + Diphosphate [cytosol]. Diphosphate transporter,, encoded by k141_60_27.
- ATP [cytosol] + H2O [cytosol] + Proline-histidine-glutamine tripeptide [extracellular space] -> ADP [cytosol] + H+ [cytosol] + Phosphate [cytosol] + Proline-histidine-glutamine tripeptide [cytosol]. Tripeptide Opp3 transport, encoded by k141_32_101 and k141_32_53 and k141_32_55.
- ATP [cytosol] + H2O [cytosol] + L-Proline [extracellular space] -> ADP [cytosol] + H+ [cytosol] + Phosphate [cytosol] + L-Proline [cytosol]. L-proline transport via ABC system, encoded by k141_13_53 or k141_26_52 or k141_38_4 or k141_3_19 or k141_60_32.
- ATP [cytosol] + H2O [cytosol] + Putrescine [extracellular space] -> ADP [cytosol] + H+ [cytosol] + Phosphate [cytosol] + Putrescine [cytosol]. Putrescine transport via ABC system (EC 3.6.3.31), encoded by k141_19_144 or k141_23_59 or k141_24_49.
- Agmatine [periplasm] + Putrescine [cytosol] <-> Agmatine [cytosol] + Putrescine [periplasm]. Agmatine/putrescine antiporter (periplasm), encoded by k141_3_17.
- H+ [extracellular space] + Riboflavin C17H20N4O6 [extracellular space] -> H+ [cytosol] + Riboflavin C17H20N4O6 [cytosol]. Riboflavin transport in via proton symport, encoded by k141_13_87.
- L-Rhamnose [extracellular space] <-> L-Rhamnose [cytosol]. L-Rhamnose transport (transport mechanism unknown - evidence from biolog data), no gene assigned.
- ATP [cytosol] + H2O [cytosol] + L-Rhamnose [extracellular space] -> ADP [cytosol] + H+ [cytosol] + Phosphate [cytosol] + L-Rhamnose [cytosol]. L-rhamnose transport (ATP-dependent), encoded by k141_32_101 and k141_32_104 and k141_32_53.
- ATP [cytosol] + H2O [cytosol] + Serine-glutamine-glycine tripeptide [extracellular space] -> ADP [cytosol] + H+ [cytosol] + Phosphate [cytosol] + Serine-glutamine-glycine tripeptide [cytosol]. Tripeptide transport, encoded by k141_32_101 and k141_32_53 and k141_32_55.
- ATP [cytosol] + H2O [cytosol] + L-Serine [periplasm] -> ADP [cytosol] + H+ [cytosol] + Phosphate [cytosol] + L-Serine [cytosol]. L-serine transport via ABC system (periplasm), encoded by k141_20_66 and k141_20_69 and k141_20_70 and k141_20_71 and k141_20_72.
- H+ [extracellular space] + L-Serine [extracellular space] -> H+ [cytosol] + L-Serine [cytosol]. L serine reversible transport via proton symport, encoded by k141_3_17 or k141_3_21 or k141_59_76.
- H+ [extracellular space] + Shikimate [extracellular space] -> H+ [cytosol] + Shikimate [cytosol]. SKMt2, encoded by k141_20_62.
- ATP [cytosol] + H2O [cytosol] + Iron bound extracellular staphyloferrin B [extracellular space] -> ADP [cytosol] + Fe2+ [cytosol] + H+ [cytosol] + Phosphate [cytosol] + Staphyloferrin B [cytosol]. Siderophore Mediated Iron Acquisition: Staphyloferrin A transport via ABC, encoded by k141_36_39.
- Staphyloferrin B [cytosol] -> Staphyloferrin B [extracellular space]. STFRNBt, no gene assigned.
- ATP [cytosol] + H2O [cytosol] + Iron bound extracellular staphyloferrin A [extracellular space] -> ADP [cytosol] + Fe2+ [cytosol] + H+ [cytosol] + Phosphate [cytosol] + Staphyloferrin A [cytosol]. Siderophore Mediated Iron Acquisition: Staphyloferrin B transport via ABC, encoded by k141_36_39.
- ATP [cytosol] + H2O [cytosol] + Staphyloferrin A [cytosol] -> ADP [cytosol] + H+ [cytosol] + Phosphate [cytosol] + Staphyloferrin A [extracellular space]. Siderophore Mediated Iron Acquisition: Staphyloferrin A export, encoded by k141_36_39.
- ATP [cytosol] + H2O [cytosol] + Spermidine [extracellular space] -> ADP [cytosol] + H+ [cytosol] + Phosphate [cytosol] + Spermidine [cytosol]. Spermidine transport via ABC system (EC 3.6.3.31), encoded by k141_19_144 or k141_23_59 or k141_24_49.
- ATP [cytosol] + H2O [cytosol] + Sucrose [periplasm] -> ADP [cytosol] + H+ [cytosol] + Phosphate [cytosol] + Sucrose [cytosol]. Sucrose ABC transporter (periplasm), encoded by k141_1_124 and k141_32_121 and k141_9_6.
- Phosphoenolpyruvate [cytosol] + Sucrose [extracellular space] -> Pyruvate [cytosol] + Sucrose 6-phosphate [cytosol]. Sucrose transport via PEP:Pyr PTS, encoded by k141_11_16 or k141_19_10 or (k141_11_16 and k141_19_10).
- ATP [cytosol] + H2O [cytosol] + Sulfate [extracellular space] -> ADP [cytosol] + H+ [cytosol] + Phosphate [cytosol] + Sulfate [cytosol]. Sulfate transport via ABC system (EC 3.6.3.25), encoded by k141_19_144 or k141_36_176.
- Sulfur [extracellular space] <-> Sulfur [cytosol]. Sulfur diffusion, spontaneous (no gene).
- Succinate [cytosol] + L-tartrate [extracellular space] <-> Succinate [extracellular space] + L-tartrate [cytosol]. Tartrate/succinate antiporter, no gene assigned.
- ATP [cytosol] + H2O [cytosol] + Taurine [extracellular space] -> ADP [cytosol] + H+ [cytosol] + Phosphate [cytosol] + Taurine [cytosol]. Taurine transport via ABC system (EC 3.6.3.36), encoded by k141_23_55 or k141_24_9.
- ATP [cytosol] + H2O [cytosol] + Thiamin [extracellular space] -> ADP [cytosol] + H+ [cytosol] + Phosphate [cytosol] + Thiamin [cytosol]. Thiamine transport via ABC system, encoded by k141_36_112.
- H+ [extracellular space] + L-Threonine [extracellular space] -> H+ [cytosol] + L-Threonine [cytosol]. L threonine reversible transport via proton symport, encoded by k141_3_21.
- ATP [cytosol] + H2O [cytosol] + Trehalose [extracellular space] -> ADP [cytosol] + H+ [cytosol] + Phosphate [cytosol] + Trehalose [cytosol]. Trehalose  transport via ABC system, encoded by k141_3_52 or (k141_1_124 and k141_32_121).
- Phosphoenolpyruvate [cytosol] + Trehalose [extracellular space] -> Pyruvate [cytosol] + Alpha,alpha'-Trehalose 6-phosphate [cytosol]. Trehalose transport via PEP:Pyr PTS (EC 2.7.1.69), encoded by k141_19_10.
- H+ [extracellular space] + L-Tryptophan [extracellular space] -> H+ [cytosol] + L-Tryptophan [cytosol]. L tryptophan reversible transport via proton symport, encoded by k141_3_17 or k141_3_21.
- ATP [cytosol] + H2O [cytosol] + Thiosulfate [extracellular space] -> ADP [cytosol] + H+ [cytosol] + Phosphate [cytosol] + Thiosulfate [cytosol]. Thiosulfate transport via ABC system (EC 3.6.3.25), encoded by k141_36_176.
- H+ [extracellular space] + L-Tyrosine [extracellular space] -> H+ [cytosol] + L-Tyrosine [cytosol]. L tyrosine reversible transport via proton symport, encoded by k141_3_17 or k141_3_21.
- H+ [extracellular space] + Urate [extracellular space] -> H+ [cytosol] + Urate [cytosol]. Urate permease, encoded by k141_60_42.
- H+ [extracellular space] + Uracil [extracellular space] -> H+ [cytosol] + Uracil [cytosol]. Uracil transport in via proton symport, encoded by k141_60_21.
- ATP [cytosol] + H2O [cytosol] + L-Valine [extracellular space] -> ADP [cytosol] + H+ [cytosol] + Phosphate [cytosol] + L-Valine [cytosol]. L-valine transport via ABC system, encoded by k141_13_53 or k141_26_52 or k141_38_4 or k141_3_19 or (k141_20_69 and k141_20_70).
- H+ [extracellular space] + L-Valine [extracellular space] -> H+ [cytosol] + L-Valine [cytosol]. L valine reversible transport via proton symport, encoded by k141_36_192 or k141_49_22 or k141_59_121 or (k141_49_21 and k141_49_22).
- H+ [extracellular space] + Xanthine [extracellular space] -> H+ [cytosol] + Xanthine [cytosol]. Xanthine transport in via proton symport, encoded by k141_60_42.
- ATP [cytosol] + H2O [cytosol] + Xylotriose [extracellular space] -> ADP [cytosol] + H+ [cytosol] + Phosphate [cytosol] + Xylotriose [cytosol]. Xylotriose ABC transport, encoded by k141_60_47.
- ATP [cytosol] + H2O [cytosol] + Xylan (4 backbone units, 1 glcur side chain) [extracellular space] -> ADP [cytosol] + H+ [cytosol] + Phosphate [cytosol] + Xylan (4 backbone units, 1 glcur side chain) [cytosol]. Oligo-xylan ABC transport, encoded by k141_60_47 or (k141_32_101 and k141_32_53 and k141_4_17).
- ATP [cytosol] + H2O [cytosol] + Xylobiose [extracellular space] -> ADP [cytosol] + H+ [cytosol] + Phosphate [cytosol] + Xylobiose [cytosol]. Xylobiose ABC transport, encoded by k141_60_47.
- ATP [cytosol] + H2O [cytosol] + D-Xylose [extracellular space] -> ADP [cytosol] + H+ [cytosol] + Phosphate [cytosol] + D-Xylose [cytosol]. D-xylose transport via ABC system, encoded by k141_60_47 or (k141_26_65 and k141_49_47) or (k141_32_101 and k141_32_53 and k141_4_17).
- H+ [extracellular space] + D-Xylose [extracellular space] -> H+ [cytosol] + D-Xylose [cytosol]. D-xylose transport in via proton symport, encoded by k141_11_17 or k141_3_51.
- Folate [extracellular space] -> Folate [cytosol]. Facilitated diffusion, encoded by k141_13_87.
- R Acetoin [extracellular space] + ATP [cytosol] + H2O [cytosol] -> R Acetoin [cytosol] + ADP [cytosol] + H+ [cytosol] + Phosphate [cytosol]. Acetoin transport via ABC system, encoded by k141_46_33 or (k141_36_174 and k141_36_176 and k141_36_80).
- R Acetoin [cytosol] + ATP [cytosol] + H2O [cytosol] -> R Acetoin [extracellular space] + ADP [cytosol] + H+ [cytosol] + Phosphate [cytosol]. Acetoin efflux  via ABC system, encoded by k141_36_174 and k141_36_176 and k141_36_80.
- Cadmium [cytosol] + H+ [extracellular space] + Potassium [extracellular space] -> Cadmium [extracellular space] + H+ [cytosol] + Potassium [cytosol]. Cadminum transport out via antiport, encoded by k141_32_143.
- Potassium [extracellular space] <-> Potassium [cytosol]. Potassium transport via uniport (facilitated diffusion), encoded by k141_1_115.
- Potassium [cytosol] + Ammonium [extracellular space] -> Potassium [extracellular space] + Ammonium [cytosol]. Ammonium transport out via K+ antiport, encoded by k141_37_24.
- H+ [extracellular space] + Potassium [extracellular space] + Zinc [cytosol] -> H+ [cytosol] + Potassium [cytosol] + Zinc [extracellular space]. Zinc transport out via antiport, encoded by k141_32_143.
- ATP [cytosol] + H2O [cytosol] + Zinc [extracellular space] -> ADP [cytosol] + H+ [cytosol] + Phosphate [cytosol] + Zinc [cytosol]. Zinc transport via ABC system (EC 3.6.3.5), encoded by k141_19_12 or k141_23_55 or k141_23_59 or k141_36_40 or k141_36_80 or k141_4_21.
- Co2+ [cytosol] <-> Co2+ [extracellular space]. Cobalt (Co+2) transport via diffusion (extracellular to cytoplasm), encoded by k141_23_26.
- ATP [cytosol] + Co2+ [extracellular space] + H2O [cytosol] -> ADP [cytosol] + Co2+ [cytosol] + H+ [cytosol] + Phosphate [cytosol]. Cobalt transport via ABC system, encoded by k141_13_87 or k141_23_59 or k141_36_112.
- ATP [cytosol] + Copper [extracellular space] + H2O [cytosol] -> ADP [cytosol] + Copper [cytosol] + H+ [cytosol] + Phosphate [cytosol]. Copper transport via ABC system (EC 3.6.3.4), encoded by k141_19_12.
- ATP [cytosol] + Copper [cytosol] + H2O [cytosol] -> ADP [cytosol] + Copper [extracellular space] + H+ [cytosol] + Phosphate [cytosol]. Copper export via ATPase (EC 3.6.3.4), encoded by k141_19_12.
- ATP [cytosol] + H2O [cytosol] + Magnesium [extracellular space] -> ADP [cytosol] + H+ [cytosol] + Magnesium [cytosol] + Phosphate [cytosol]. Magnesium transport via ABC system (EC 3.6.3.2), encoded by k141_23_26.
- Magnesium [cytosol] <-> Magnesium [extracellular space]. Magnesium transport in/out via permease (no H+), encoded by k141_23_26.
- ATP [cytosol] + H2O [cytosol] + Manganese [extracellular space] -> ADP [cytosol] + H+ [cytosol] + Manganese [cytosol] + Phosphate [cytosol]. Manganese transport via ABC system (EC 3.6.3.35), encoded by k141_23_67 or k141_36_40 or k141_36_80.
- ATP [cytosol] + H2O [cytosol] + Manganese [cytosol] -> ADP [cytosol] + H+ [cytosol] + Manganese [extracellular space] + Phosphate [cytosol]. T0034b (EC 3.6.3.35), encoded by k141_36_40.
- H+ [extracellular space] + Manganese [extracellular space] -> H+ [cytosol] + Manganese [cytosol]. Manganese transport in via proton symport, encoded by k141_24_63.
- 2 H+ [extracellular space] + Manganese [cytosol] -> 2 H+ [cytosol] + Manganese [extracellular space]. Mn2t, encoded by k141_24_63.
- ATP [cytosol] + H2O [cytosol] + Molybdate [extracellular space] -> ADP [cytosol] + H+ [cytosol] + Molybdate [cytosol] + Phosphate [cytosol]. Molybdate transport via ABC system (EC 3.6.3.29), encoded by k141_13_81.
- ATP [cytosol] + H2O [cytosol] + Molybdate [cytosol] -> ADP [cytosol] + H+ [cytosol] + Molybdate [extracellular space] + Phosphate [cytosol]. T06232b (EC 3.6.3.29), encoded by k141_13_81.
- ATP [cytosol] + H2O [cytosol] + D-Ribose [extracellular space] -> ADP [cytosol] + H+ [cytosol] + Phosphate [cytosol] + D-Ribose [cytosol]. D-ribose transport via ABC system (EC 3.6.3.17), encoded by (k141_1_124 and k141_32_121) or (k141_26_66 and k141_49_46) or (k141_26_67 and k141_49_46) or (k141_3_52 and k141_9_15) or (k141_26_64 and k141_26_65 and k141_26_67) or (k141_26_64 and k141_26_66 and k141_49_46) or (k141_26_64 and k141_26_67 and k141_49_46) or (k141_1_124 and k141_24_54 and k141_32_120 and k141_32_121).
- ATP [cytosol] + H2O [cytosol] + D-Ribose [cytosol] -> ADP [cytosol] + H+ [cytosol] + Phosphate [cytosol] + D-Ribose [extracellular space]. D ribose transport out via ABC system, encoded by k141_26_64 and k141_26_67 and k141_49_46.

Subsystem: Transport